Chloroalkane and chloroalkene degradation in Sellimonas intestinalis
Subsystem of 1653434.9 (emmamglass/ProbioticsAndWomensHealth), a genome-scale metabolic model of Sellimonas intestinalis. It holds 5 reactions and 10 genes.
The model file names no subsystems; reactions are grouped by the subsystem or pathway that their identifiers have in BiGG, VMH, KEGG or MetaCyc, so a group may be only a fragment of its pathway.
The model names genes by KEGG entries, such as csci:HDCHBGLK_00499. These are probably homologs, not this organism's own genes.

reaction | equation | compartment | EC | gene rule | PMID
cis-3-Chloro-2-propene-1-ol:NAD+ oxidoreductase | cis-3-Chloro-2-propene-1-ol + NAD <-> cis-3-Chloroallyl aldehyde + NADH + H+ | cytosol | 1.1.1.1 | csci:HDCHBGLK_00499 or blab:EYS05_02125 or sbu:SpiBuddy_2716 or bfr:BF1290 | -
rxn06890 | H2O + cis-3-Chloroallyl aldehyde -> cis-3-Chloroacrylic acid + 3 H+ | cytosol | 1.2.1.3 | eel:EUBELI_00427 or dov:DSCO28_43750 or dsy:DSY1102 | -
Chloroacetaldehyde:NAD+ oxidoreductase | 2-Chloroethanal + H2O + NAD <-> Chloroacetic acid + NADH + 2 H+ | cytosol | 1.2.1.-, 1.2.1.3 | eel:EUBELI_00427 or dov:DSCO28_43750 or dsy:DSY1102 | -
acetaldehyde hydro-lyase | Ethyne + H2O -> Acetaldehyde | cytosol | 4.2.1.112 | ag:AAQ08379 | -
Reduced Ferredoxin:Acetylene Oxidoreductase (Atp-Hydrolysing) | H2O + ATP + H+ + Ethyne + Reducedferredoxin <-> Ethylene + ADP + Phosphate + Oxidizedferredoxin | cytosol | 1.18.6.1 | mmq:MmarC5_1528 or pste:PSTEL_06670 | -